AGORA2 Enterococcus faecalis TX4000: Heme synthesis
Organism: Enterococcus faecalis TX4000
7 reactions and 2 genes.

1. Ferrochelatase, Cytosol
   Fe2+ + Protoporphyrin => 2 proton + Protoheme  (cytosol)
   Genes: HMPREF9496_RS13830
   MetaNetX MNXR70157

2. glutamate-1-semialdehyde aminotransferase, EC 5.4.3.8
   L-Glutamate 1-semialdehyde <=> 5-Amino-4-oxopentanoate  (cytosol)
   MetaNetX MNXR2422

3. Porphobilinogen Synthase, EC 4.2.1.24
   2 5-Amino-4-oxopentanoate => 2 Water + proton + Porphobilinogen  (cytosol)
   Rhea 24067; KEGG R00036; MetaNetX MNXR103095

4. Hydroxymethylbilane Synthase, EC 2.5.1.61, 4.3.1.8
   Water + 4 Porphobilinogen => Hydroxymethylbilane + 4 Ammonium  (cytosol)
   Rhea 13188; KEGG R00084; MetaNetX MNXR100658

5. Uroporphyrinogen-Iii Synthase, EC 4.2.1.75
   Hydroxymethylbilane => Water + Uroporphyrinogen III  (cytosol)
   KEGG R03165; MetaNetX MNXR105139

6. Uroporphyrinogen Decarboxylase (Uroporphyrinogen Iii), EC 4.1.1.37
   4 proton + Uroporphyrinogen III => 4 Carbon dioxide + Coproporphyrinogen III  (cytosol)
   KEGG R03197; MetaNetX MNXR105140

7. Coproporphyrinogen Oxidase (O2 Required), EC 1.3.3.3
   Coproporphyrinogen III + 2 proton + O2 => 2 Carbon dioxide + 2 Water + Protoporphyrinogen IX  (cytosol)
   Genes: HMPREF9496_RS03885
   Rhea 18260; KEGG R03220; MetaNetX MNXR96880